SRR9275192.asm1 (Gibbons-Lab/2021_microbiome_course_data): Pyruvate metabolism
Organism: an organism or community that the file does not name
12 reactions and 16 genes.
The model file names no subsystems; reactions are grouped by the subsystem or pathway that their identifiers have in BiGG, VMH, KEGG or MetaCyc, so a group may be only a fragment of its pathway.

1. Acetate kinase (ACKr), EC 2.7.2.1, 2.7.2.15
   Acetate + ATP ⇌ Acetyl phosphate + ADP  (cytosol)
   Genes: k141_52_184 or k141_52_51

2. Phosphotransacetylase (PTAr), EC 2.3.1.8
   Acetyl-CoA + Phosphate ⇌ Acetyl phosphate + CoA  (cytosol)
   Genes: k141_52_185

3. Alcohol dehydrogenase (L-lactaldehyde) (ALCD22_L), EC 1.1.1.21, 1.1.1.6, 1.1.1.78
   L-Lactaldehyde + NAD+ ⇌ H+ + Methylglyoxal + NADH  (cytosol)
   Genes: k141_16_159 or k141_52_43 or k141_66_47

4. PANO
   H2O + Methylglyoxal + NAD+ → 2 H+ + NADH + Pyruvate  (cytosol)
   Genes: k141_52_31

5. Pyruvate formate lyase (PFL), EC 2.3.1.54
   CoA + Pyruvate → Acetyl-CoA + Formate  (cytosol)
   Genes: k141_1_12 or (k141_1_11 and k141_1_12)

6. Acetaldehyde dehydrogenase (acetylating) (ACALD), EC 1.2.1.10
   Acetaldehyde + CoA + NAD+ ⇌ Acetyl-CoA + H+ + NADH  (cytosol)
   Genes: k141_16_155

7. Aldose reductase (acetol) (ALR3)
   Acetol cytosol + H+ + NADPH → (S)-Propane-1,2-diol + NADP+  (cytosol)
   Genes: k141_16_155 or k141_34_45

8. D-Lactaldehyde NAD+ oxidoreductase (glutathione-formylating) (LALDO)
   Reduced glutathione + D-Lactaldehyde + NAD+ ⇌ H+ + (R)-S-Lactoylglutathione + NADH  (cytosol)
   Genes: k141_16_159 or k141_66_47

9. Lactate racemase (LacR), EC 5.1.2.1
   L-Lactate ⇌ D-Lactate  (cytosol)
   Genes: k141_34_29

10. Sodium transport out via ABC system (NAabcO), EC 3.6.3.15, 3.6.3.7
   ATP [cytosol] + H2O [cytosol] + Sodium [cytosol] → ADP [cytosol] + H+ [cytosol] + Sodium [extracellular space] + Phosphate [cytosol]
   Genes: k141_16_59

11. Alcohol dehydrogenase  reverse rxn  acetaldehyde   ethanol (ALCD2ir), EC 1.1.1.1, 1.1.1.71
   Acetaldehyde + H+ + NADH ⇌ Ethanol + NAD+  (cytosol)
   Genes: k141_16_159 or k141_16_63 or k141_52_66 or k141_66_47

12. Alcohol dehydrogenase (ethanol) (ALCD2x), EC 1.1.1.1, 1.1.1.71
   Ethanol + NAD+ ⇌ Acetaldehyde + H+ + NADH  (cytosol)
   Genes: k141_16_155 or k141_16_159 or k141_16_32 or k141_16_63 or k141_52_66 or k141_66_47